One subsystem of Lactobacillus casei 12A (Tjmoutinho/Lactobacillus), a genome-scale metabolic model of Lacticaseibacillus casei 12A: 4 reactions and 2 genes.
The model file names no subsystems; reactions are grouped by the subsystem or pathway that their identifiers have in BiGG, VMH, KEGG or MetaCyc, so a group may be only a fragment of its pathway.

- NADH + H+ + Dihydrobiopterin ⇌ NAD + Tetrahydrobiopterin in the cytosol. 5,6,7,8-tetrahydrobiopterin:NAD+ oxidoreductase (EC 1.5.1.34, 1.6.99.7), encoded by 1051650_._4_._peg_._1373.
- NADPH + H+ + Dihydrobiopterin ⇌ NADP + Tetrahydrobiopterin in the cytosol. 5,6,7,8-tetrahydrobiopterin:NADP+ oxidoreductase (EC 1.5.1.34), encoded by 1051650_._4_._peg_._1373.
- ATP + L-Glutamate + Dihydropteroate → ADP + Phosphate + H+ + Dihydrofolate in the cytosol. 7,8-dihydropteroate:L-glutamate ligase (ADP-forming) (EC 6.3.2.12, 6.3.2.17), encoded by 1051650_._4_._peg_._1196 and 1051650_._4_._peg_._1196.
- ATP + L-Glutamate + Tetrahydrofolate → ADP + Phosphate + H+ + THF-L-glutamate in the cytosol. Tetrahydrofolate:L-glutamate gamma-ligase (ADP-forming) (EC 6.3.2.17), encoded by 1051650_._4_._peg_._1196 and 1051650_._4_._peg_._1196.

Subsystem: Folate biosynthesis